Model Exported from COBRA Toolbox (emilpaulitz/PCM): Arginine and proline metabolism
Organism: an organism or community that the file does not name
21 reactions and 50 genes.

- NAD+ + L-Proline <-> NADH + 2 H+, proton + (S)-1-pyrroline-5-carboxylate in the chloroplast. L-proline:NAD+ 5-oxidoreductase (EC 1.5.1.2), no gene assigned.
- N-(L-Arginino)succinate <-> L-Arginine + 2 H+, proton + Fumarate in the chloroplast. 2-(Nomega-L-arginino)succinate arginine-lyase (fumarate-forming) (EC 4.3.2.1), encoded by EPI10_001617.
- Glutamate + H+, proton + N-Acetylornithine -> L-Ornithine + N-Acetyl-L-glutamate in the chloroplast. N2-Acetyl-L-ornithine:L-glutamate N-acetyltransferase (EC 2.3.1.35), no gene assigned.
- L-Ornithine + Carbamoyl phosphate <-> Orthophosphate + L-Citrulline in the chloroplast. Carbamoyl-phosphate:L-ornithine carbamoyltransferase (EC 2.1.3.3), no gene assigned.
- Adenosine 5-triphosphate + Aspartate + L-Citrulline -> Diphosphate, Pyrophosphate + Adenosine 5-monophosphate + N-(L-Arginino)succinate in the chloroplast. L-Citrulline:L-aspartate ligase (AMP-forming) (EC 6.3.4.5), no gene assigned.
- alpha-Ketoglutarate, 2-Oxoglutarate + L-Ornithine + H+, proton <-> Glutamate + L-glutamic in the chloroplast. L-ornithine:2-oxo-acid aminotransferase (EC 2.6.1.13), encoded by lcl_SMMG02000006.1_prot_KAA3469512.1_1394. Evidence and GPR from Uniprot or BRENDA
- alpha-Ketoglutarate, 2-Oxoglutarate + L-Alanine <-> Pyruvate + Glutamate in the chloroplast. L-alanine:2-oxoglutarate aminotransferase (EC 2.6.1.2), encoded by lcl_SMMG02000002.1_prot_KAA3485704.1_1286 or lcl_SMMG02000003.1_prot_KAA3479162.1_526.
- alpha-Ketoglutarate, 2-Oxoglutarate + Aspartate <-> Glutamate + Oxaloacetate in the chloroplast. L-Aspartate:2-oxoglutarate aminotransferase (EC 2.6.1.1), encoded by EPI10_009991 or lcl_SMMG02000004.1_prot_KAA3477713.1_906.
- alpha-Ketoglutarate, 2-Oxoglutarate + H+, proton + N-Acetylornithine <-> Glutamate + N-Acetyl-L-glutamate 5-semialdehyde in the chloroplast. N2-Acetyl-L-ornithine:2-oxoglutarate aminotransferase (EC 2.6.1.11), encoded by EPI10_019172.
- alpha-Ketoglutarate, 2-Oxoglutarate + H+, proton + L-erythro-4-Hydroxyglutamate <-> Glutamate + (4R)-4-Hydroxy-2-oxoglutarate in the chloroplast. L-erythro-4-hydroxyglutamate:2-oxoglutarate aminotransferase (EC 2.6.1.1), encoded by EPI10_009991 or lcl_SMMG02000004.1_prot_KAA3477713.1_906 or lcl_SMMG02000010.1_prot_KAA3458001.1_1633 or lcl_SMMG02000010.1_prot_KAA3458002.1_1632.
- H2O, water + NAD+ + Glutamate <-> NADH + Ammonia + alpha-Ketoglutarate, 2-Oxoglutarate + H+, proton in the chloroplast. L-glutamate:NAD+ oxidoreductase (deaminating) (EC 1.4.1.14, 1.4.1.2, 1.4.1.3), encoded by lcl_SMMG02000009.1_prot_KAA3459926.1_285. Imported from aragem model, gpr from Uniprot
- Adenosine 5-triphosphate + H+, proton + N-Acetyl-L-glutamate <-> Adenosine 5-diphosphate + N-Acetyl-L-glutamate 5-phosphate in the chloroplast. ATP:N-acetyl-L-glutamate 5-phosphotransferase (EC 2.7.2.8), no gene assigned.
- NADP+ + Orthophosphate + H+, proton + N-Acetyl-L-glutamate 5-semialdehyde <-> NADPH + N-Acetyl-L-glutamate 5-phosphate in the chloroplast. N-acetyl-L-glutamate-5-semialdehyde:NADP+ 5-oxidoreductase (phosphrylating) (EC 1.2.1.38), encoded by EPI10_009950.
- L-glutamic <-> H2O, water + H+, proton + (S)-1-pyrroline-5-carboxylate in the chloroplast. (spontaneous), no gene assigned.
- H2O, water + Glutamine -> Ammonia + Glutamate in the chloroplast. L-glutamine amidohydrolase (EC 1.4.7.1, 2.6.1.85, 6.3.4.2, 6.3.5.5), encoded by EPI10_000437 or EPI10_023842 or EPI10_026645 or lcl_SMMG02000007.1_prot_KAA3465242.1_2954 or lcl_SMMG02000009.1_prot_KAA3459926.1_285.
- H2O, water + 2 Adenosine 5-triphosphate + Glutamine + Bicarbonate -> 2 Adenosine 5-diphosphate + Orthophosphate + Glutamate + 2 H+, proton + Carbamoyl phosphate in the chloroplast. CBP synthase (EC 6.3.5.5), encoded by lcl_SMMG02000007.1_prot_KAA3467696.1_442 and lcl_SMMG02000005.1_prot_KAA3473470.1_2760. KEGG R00575.
- H2O, water + H+, proton + 4-Guanidinobutanamide -> Ammonia + 4-Guanidinobutanoate in the chloroplast. 4-guanidinobutanamide amidohydrolase (EC 3.5.1.4), encoded by GRMZM2G022192_T01.CDS or GRMZM5G819320_T01.CDS or GRMZM2G022192_T03.CDS or GRMZM5G819320_T02.CDS or GRMZM2G022192_T02.CDS or GRMZM2G443495_T02.CDS or GRMZM2G053466_T07.CDS or GRMZM2G169087_T01.CDS or GRMZM2G117614_T01.CDS or GRMZM2G053466_T08.CDS or GRMZM2G117614_T04.CDS or GRMZM2G111309_T01.CDS or GRMZM2G053466_T04.CDS or GRMZM2G443495_T04.CDS or GRMZM2G443495_T05.CDS or GRMZM2G159542_T02.CDS or GRMZM2G117614_T03.CDS or GRMZM2G443495_T01.CDS or GRMZM2G053466_T03.CDS or GRMZM2G159542_T01.CDS or GRMZM2G053466_T01.CDS or GRMZM2G053466_T02.CDS or GRMZM2G103825_T01.CDS or GRMZM2G023023_T01.CDS or GRMZM2G053466_T06.CDS or GRMZM2G443495_T03.CDS or GRMZM2G117614_T02.CDS or GRMZM2G053466_T05.CDS. Evidence and GPR from Uniprot or BRENDA
- H2O, water + 2 Adenosine 5-triphosphate + CO2, carbon dioxide + Ammonia -> 2 Adenosine 5-diphosphate + Orthophosphate + 3 H+, proton + Carbamoyl phosphate in the chloroplast. carbon-dioxide:ammonia ligase (ADP-forming,carbamate-phosphorylating) (EC 6.3.4.16), encoded by lcl_SMMG02000007.1_prot_KAA3467696.1_442. Imported from aragem model, gpr from Uniprot
- H2O, water + 4-(L-gamma-Glutamylamino)butanoate -> Glutamate + H+, proton + 4-Aminobutanoate in the chloroplast. 4-(gamma-L-glutamylamino)butanoate amidohydrolase (EC 3.5.1.94), encoded by Potri.T063800 or Potri.010G120600 or Potri.017G118600. Evidence and GPR from Uniprot or BRENDA
- H2O, water + N-Acetylornithine -> Acetate + L-Ornithine + H+, proton in the chloroplast. N2-acetyl-L-ornithine amidohydrolase (EC 3.5.1.14, 3.5.1.16), encoded by Potri.001G143200 or Potri.003G091100. Evidence and GPR from Uniprot or BRENDA
- (4R)-4-Hydroxy-2-oxoglutarate -> Pyruvate + H+, proton + Glyoxylate in the chloroplast. 4-hydroxy-2-oxoglutarate glyoxylate-lyase (pyruvate-forming) (EC 4.1.3.16), encoded by unknown gene. Evidence and GPR from Uniprot or BRENDA